Valine, leucine, and isoleucine metabolism in an organism or community that the file does not name
Subsystem of bin_15_metaspades (gzampieri/coco_paper), a genome-scale metabolic model of an organism or community that the file does not name. It holds 3 reactions and 1 gene.
The model file names no subsystems; reactions are grouped by the subsystem or pathway that their identifiers have in BiGG, VMH, KEGG or MetaCyc, so a group may be only a fragment of its pathway.

1. Isoleucine transaminase, EC 2.6.1.42
   2-Oxoglutarate + L-Isoleucine ⇌ (S)-3-Methyl-2-oxopentanoate + L-Glutamate  (cytosol)
   Genes: bin_15_metaspades__6_20

2. Leucine transaminase, EC 2.6.1.67
   2-Oxoglutarate + L-Leucine ⇌ 4-Methyl-2-oxopentanoate + L-Glutamate  (cytosol)
   Genes: bin_15_metaspades__6_20

3. Valine transaminase, EC 2.6.1.6
   2-Oxoglutarate + L-Valine ⇌ 3-Methyl-2-oxobutanoate + L-Glutamate  (cytosol)
   Genes: bin_15_metaspades__6_20